One subsystem of Klebsiella_variicola_Metacyc (JunGeng/Microbiota-D3), a genome-scale metabolic model of Klebsiella variicola: 4 reactions and 4 genes.

- glycerone phosphate + NADH-P-OR-NOP + H+ → sn-glycerol 3-phosphate + NAD(P)+ in the system. glycerol-3-phosphate dehydrogenase (EC 1.1.1.94), encoded by WP_008806857.1.
- Acyl-[acyl-carrier protein] + sn-glycerol 3-phosphate → Acyl carrier protein + ACYL-SN-GLYCEROL-3P in the system. glycerol 3-phosphate acyltransferase;acyl-acp:sn-glycerol-3-phosphate 1-O-acyltransferase (EC 2.3.1.15), encoded by WP_008807307.1.
- Acyl-[acyl-carrier protein] + ACYL-SN-GLYCEROL-3P → Acyl carrier protein + 1-acyl-2-hexadecenoyl-sn-glycero-3-phosphate in the system. 1-acylglycerol-3-phosphate acyltransferase;lysophosphatidate acyltransferase;acyl-[acp]:1-acyl-sn-glycerol-3-phosphate 2-O-acyltransferase;1-acyl-sn-gylcerol-3-phosphate acyl transferase (EC 2.3.1.51), encoded by WP_008806505.1.
- CTP + 1-acyl-2-hexadecenoyl-sn-glycero-3-phosphate + H+ → CDP-DAG + diphosphate in the system. phosphatidate cytidylyltransferase;CTP:phosphatidate cytidyltransferase;CDP-diacylglycerol synthase (EC 2.7.7.41), encoded by WP_022065545.1.

Genes: WP_008806857.1, WP_022065545.1, WP_008807307.1, WP_008806505.1

Subsystem: CDP-diacylglycerol biosynthesis II